SRR9205836.asm1 (Gibbons-Lab/2021_microbiome_course_data): Glyoxylate Metabolism
Organism: an organism or community that the file does not name
4 reactions and 3 genes.
The model file names no subsystems; reactions are grouped by the subsystem or pathway that their identifiers have in BiGG, VMH, KEGG or MetaCyc, so a group may be only a fragment of its pathway.

1. Dehydroglycine Hydratase
   Dehydroglycine + H2O + H+ → Glyoxylate + Ammonium  (cytosol)
   Genes: none (spontaneous)

2. Glyoxalate carboligase, EC 4.1.1.47
   2 Glyoxylate + H+ → 2-Hydroxy-3-oxopropanoate + CO2  (cytosol)
   Genes: k141_43_42

3. Glycolate dehydrogenase (NAD), EC 1.1.1.26, 1.1.1.29, 1.1.1.79
   Glyoxylate + H+ + NADH → Glycolate + NAD+  (cytosol)
   Genes: k141_41_160 or k141_9_51

4. Glycolate dehydrogenase (NADP), EC 1.1.1.79
   Glyoxylate + H+ + NADPH → Glycolate + NADP+  (cytosol)
   Genes: k141_41_160 or k141_9_51